Path2Models BMID000000141112: Glycerophospholipid metabolism
Organism: Pyrobaculum islandicum (strain DSM 4184 / JCM 9189)
7 reactions and 4 genes.
The model assigns no subsystems; reactions are grouped by the KEGG pathway of their KEGG reaction, so a group may be only a fragment of its pathway. Arrows are two-way because the pipeline did not curate directions.

reaction | equation | compartment | EC | gene rule | PMID
MNXR2803_i: sn-Glycero-3-phosphoethanolamine glycerophosphohydrolase | H2O + sn-glycero-3-phosphoethanolamine zwitterion <=> H(+) + ethanolamine + sn-glycerol 3-phosphate(2-) | intracellular | 3.1.4.2, 3.1.4.46 | PISL_RS06480 [Pisl_1260] | -
MNXR2802_i: sn-Glycero-3-phosphocholine glycerophosphohydrolase | H2O + L-alpha-glycerophosphocholine <=> H(+) + sn-glycerol 3-phosphate(2-) + choline | intracellular | 3.1.4.2, 3.1.4.46 | PISL_RS06480 [Pisl_1260] | -
MNXR1099_i: CDP-diacylglycerol:sn-glycerol-3-phosphate 3-phosphatidyltransferase | H(+) + CMP + 3-(3-sn-phosphatidyl)-sn-glycerol 1-phosphate <=> a CDP-diacylglycerol + sn-glycerol 3-phosphate(2-) | intracellular | 2.7.8.5 | pgsA [Pisl_0818] | -
MNXR6571_i: sn-Glycerol-1-phosphate:NADP 2-oxidoreductase | H(+) + NADPH + glycerone phosphate <=> sn-glycerol 1-phosphate(2-) + NADP(+) | intracellular | 1.1.1.261 | MetaCyc_GC8H_1724_MONOMER | -
MNXR57044_i: Geranylgeranyl diphosphate:sn-glyceryl phosphate geranylgeranyltransferase | diphosphate(3-) + sn-3-O-(geranylgeranyl)glycerol 1-phosphate(2-) <=> sn-glycerol 1-phosphate(2-) + Geranylgeranyl diphosphate | intracellular | 2.5.1.41 | MetaCyc_GC8H_314_MONOMER | -
MNXR57045_i: Geranylgeranyl diphosphate:sn-3-O-(geranylgeranyl)glycerol 1-phosphate geranylgeranyltransferase | Geranylgeranyl diphosphate + sn-3-O-(geranylgeranyl)glycerol 1-phosphate(2-) <=> diphosphate(3-) + 2,3-bis-O-(geranylgeranyl)glycerol 1-phosphate(2-) | intracellular | 2.5.1.42 | MetaCyc_GC8H_314_MONOMER | -
MNXR1091_i: CTP:2,3-bis-O-(geranylgeranyl)-sn-glycerol-1-phosphate cytidylyltransferase | H(+) + diphosphate(3-) + CDP-2,3-bis-O-(geranylgeranyl)-sn-glycerol <=> H(+) + 2,3-bis-O-(geranylgeranyl)glycerol 1-phosphate(2-) + CTP(3-) | intracellular | 2.7.7.67 | - | -

Genes: PISL_RS06480, pgsA, MetaCyc_GC8H_314_MONOMER, MetaCyc_GC8H_1724_MONOMER